One subsystem of Lactobacillus helveticus DSM 20075 (Tjmoutinho/Lactobacillus), a genome-scale metabolic model of Lactobacillus helveticus DSM 20075 = CGMCC 1.1877: 18 reactions and 4 genes.
The model file names no subsystems; reactions are grouped by the subsystem or pathway that their identifiers have in BiGG, VMH, KEGG or MetaCyc, so a group may be only a fragment of its pathway.

- NADH + 2 H+ + (2E)-Dodecenoyl-[acp] → NAD + Dodecanoyl-ACP in the cytosol. Dodecanoyl-[acyl-carrier protein]:malonyl-CoA C-acyltransferase(decarboxylating, oxoacyl- and enoyl-reducing) (EC 1.3.1.9, 2.3.1.86), encoded by 585520_._4_._peg_._209.
- Dodecanoyl-ACP + Malonyl-acyl-carrierprotein- → CO2 + 3-oxotetradecanoyl-acp + ACP in the cytosol. dodecanoyl-[acyl-carrier-protein]:malonyl-[acyl-carrier-protein] C-acyltransferase (decarboxylating) (EC 2.3.1.179, 2.3.1.180, 2.3.1.41), encoded by 585520_._4_._peg_._199 and 585520_._4_._peg_._203.
- CoA + H+ + hexadecanoyl-acp ⇌ Palmitoyl-CoA + ACP in the cytosol. [Acyl-carrier-protein] acetyltransferase, encoded by 585520_._4_._peg_._201.
- H+ + Malonyl-CoA + ACP ⇌ CoA + Malonyl-acyl-carrierprotein- in the cytosol. Malonyl-CoA:[acyl-carrier-protein] S-malonyltransferase (EC 2.3.1.39, 2.3.1.85, 2.3.1.86), encoded by 585520_._4_._peg_._201.
- Butyryl-ACP + Malonyl-acyl-carrierprotein- → CO2 + 3-Oxohexanoyl-[acp] + ACP in the cytosol. butyryl-[acyl-carrier protein]:malonyl-[acyl-carrier-protein] C-acyltransferase (decarboxylating) (EC 2.3.1.179, 2.3.1.180, 2.3.1.41), encoded by 585520_._4_._peg_._199 and 585520_._4_._peg_._203.
- Acetyl-CoA + ACP ⇌ CoA + Acetyl-ACP in the cytosol. acetyl-CoA:[acyl-carrier-protein] S-acetyltransferase (EC 2.3.1.179, 2.3.1.180, 2.3.1.38), encoded by 585520_._4_._peg_._199 and 585520_._4_._peg_._203.
- Malonyl-acyl-carrierprotein- + Acetyl-ACP → CO2 + Acetoacetyl-ACP + ACP in the cytosol. Acyl-[acyl-carrier-protein]:malonyl-[acyl-carrier-protein] C-acyltransferase (decarboxylating) (EC 2.3.1.179, 2.3.1.180, 2.3.1.41), encoded by 585520_._4_._peg_._199 and 585520_._4_._peg_._203.
- H+ + Hexanoyl-ACP + Malonyl-acyl-carrierprotein- → CO2 + 3-oxooctanoyl-acp + ACP in the cytosol. hexanoyl-[acyl-carrier protein]:malonyl-[acyl-carrier-protein] C-acyltransferase (decarboxylating) (EC 2.3.1.179, 2.3.1.180, 2.3.1.41), encoded by 585520_._4_._peg_._199 and 585520_._4_._peg_._203.
- Decanoyl-ACP + Malonyl-acyl-carrierprotein- → CO2 + 3-oxododecanoyl-acp + ACP in the cytosol. Decanoyl-[acyl-carrier protein]:malonyl-[acyl-carrier-protein] C-acyltransferase (decarboxylating) (EC 2.3.1.179, 2.3.1.180, 2.3.1.41), encoded by 585520_._4_._peg_._199 and 585520_._4_._peg_._203.
- Myristoyl-ACP + Malonyl-acyl-carrierprotein- → CO2 + 3-oxohexadecanoyl-acp + ACP in the cytosol. Tetradecanoyl-[acyl-carrier protein]:malonyl-[acyl-carrier-protein] C-acyltransferase (decarboxylating) (EC 2.3.1.179, 2.3.1.180, 2.3.1.41), encoded by 585520_._4_._peg_._199 and 585520_._4_._peg_._203.
- Octanoyl-ACP + Malonyl-acyl-carrierprotein- → CO2 + 3-oxodecanoyl-acp + ACP in the cytosol. Octanoyl-[acyl-carrier protein]:malonyl-[acyl-carrier-protein] C-acyltransferase (decarboxylating) (EC 2.3.1.179, 2.3.1.180, 2.3.1.41), encoded by 585520_._4_._peg_._199 and 585520_._4_._peg_._203.
- NADH + 2 H+ + (2E)-Decenoyl-[acp] → NAD + Decanoyl-ACP in the cytosol. Decanoyl-[acyl-carrier protein]:malonyl-CoA C-acyltransferase(decarboxylating, oxoacyl- and enoyl-reducing) (EC 1.3.1.9, 2.3.1.86), encoded by 585520_._4_._peg_._209.
- NADH + 2 H+ + But-2-enoyl-[acyl-carrier protein] → NAD + Butyryl-ACP in the cytosol. Butyryl-[acyl-carrier protein]:malonyl-CoA C-acyltransferase(decarboxylating, oxoacyl- and enoyl-reducing) (EC 1.3.1.9, 2.3.1.86), encoded by 585520_._4_._peg_._209.
- NADH + H+ + (2E)-Octadecenoyl-[acp] ⇌ NAD + Stearoyl-[acyl-carrier protein] in the cytosol. rxn07579 (EC 1.3.1.-, 1.3.1.9), encoded by 585520_._4_._peg_._209.
- NADH + H+ + (2E)-Octenoyl-[acp] → NAD + Octanoyl-ACP in the cytosol. Octanoyl-[acyl-carrier protein]:malonyl-CoA C-acyltransferase(decarboxylating, oxoacyl- and enoyl-reducing) (EC 1.3.1.9, 2.3.1.86), encoded by 585520_._4_._peg_._209.
- NADH + H+ + (2E)-Hexadecenoyl-[acp] → NAD + hexadecanoyl-acp in the cytosol. Hexadecanoyl-[acyl-carrier protein]:malonyl-CoA C-acyltransferase(decarboxylating, oxoacyl- and enoyl-reducing) (EC 1.3.1.9, 2.3.1.86), encoded by 585520_._4_._peg_._209.
- NADH + 2 H+ + (2E)-Tetradecenoyl-[acp] → NAD + Myristoyl-ACP in the cytosol. Tetradecanoyl-[acyl-carrier protein]:malonyl-CoA C-acyltransferase(decarboxylating, oxoacyl- and enoyl-reducing) (EC 1.3.1.9, 2.3.1.86), encoded by 585520_._4_._peg_._209.
- NADH + H+ + (2E)-Hexenoyl-[acp] → NAD + Hexanoyl-ACP in the cytosol. Hexanoyl-[acyl-carrier protein]:malonyl-CoA C-acyltransferase(decarboxylating, oxoacyl- and enoyl-reducing) (EC 1.3.1.9, 2.3.1.86), encoded by 585520_._4_._peg_._209.

Genes: 585520_._4_._peg_._199, 585520_._4_._peg_._203, 585520_._4_._peg_._209, 585520_._4_._peg_._201

Subsystem: Fatty acid biosynthesis